EcuniculiEcunIII-L (maureencarey/paradigm): Sphingolipid metabolism
Organism: an organism or community that the file does not name
5 reactions and 3 genes.
The model file names no subsystems; reactions are grouped by the subsystem or pathway that their identifiers have in BiGG, VMH, KEGG or MetaCyc, so a group may be only a fragment of its pathway.

- Hexacosanoyl CoA n C260CoA + Phytosphingosine → Ceramide 2 Phytosphingosinen C260 + CoA + H+ in the cytoplasm. Ceramide 2 synthase  26C, encoded by M970_081390-t41_1-p1.
- Hexacosanoyl CoA n C260CoA + Sphinganine → Ceramide 1 Sphinganinen C260 + CoA + H+ in the cytoplasm. Ceramide 1 synthase  26C, encoded by M970_081390-t41_1-p1.
- Sphinganine + Tetracosanoyl CoA n C240CoA → Ceramide 1 Sphinganinen C240 + CoA + H+ in the cytoplasm. Ceramide 1 synthase  24C, encoded by M970_081390-t41_1-p1.
- H+ + Palmitoyl-CoA (n-C16:0CoA) + L-Serine → 3 Dehydrosphinganine + CO2 + CoA in the cytoplasm. Serine C palmitoyltransferase (EC 2.3.1.50), encoded by M970_020800-t41_1-p1 and M970_050710-t41_1-p1.
- Phytosphingosine + Tetracosanoyl CoA n C240CoA → Ceramide 2 Phytosphingosinen C240 + CoA + H+ in the cytoplasm. Ceramide 2 synthase  24C, encoded by M970_081390-t41_1-p1.